bin_196 (David-Lee86/min-com-choc): Reactions with no subsystem (part 4 of 6)
Organism: an organism or community that the file does not name
835 reactions and 1185 genes.

- H2O + a nucleoside triphosphate -> phosphate + a nucleoside diphosphate + H+ in the cytosol. nucleoside-triphosphatase, encoded by (bin_196_contig34_5575_6000_-) or (bin_196_contig106_5292_5438_+) or (bin_196_contig113_4930_5253_+) or (bin_196_contig106_4108_4332_+) or (bin_196_contig68_10169_10627_+) or (bin_196_contig113_3218_3547_+) or (bin_196_contig3_9326_10462_-) or (bin_196_contig108_2185_3285_+) or (bin_196_contig6_3119_3463_+) or (bin_196_contig108_4135_4428_+) or (bin_196_contig133_70991_71143_-) or (bin_196_contig106_513_1931_+) or (bin_196_contig62_1736_2743_-) or (bin_196_contig7_461_679_+) or (bin_196_contig116_10128_10394_+) or (bin_196_contig41_2243_2419_+) or (bin_196_contig78_1333_1686_-) or (bin_196_contig48_6642_7136_+) or (bin_196_contig20_13537_14013_+) or (bin_196_contig65_4439_5254_+) or (bin_196_contig34_4845_5192_-) or (bin_196_contig113_3677_3901_+) or (bin_196_contig36_5139_6251_-) or (bin_196_contig78_308_865_-) or (bin_196_contig14_29375_30127_+) or (bin_196_contig43_1712_2260_+) or (bin_196_contig17_7517_7786_+) or (bin_196_contig30_4677_4880_+) or (bin_196_contig6_1988_2623_+) or (bin_196_contig17_10380_10892_-) or (bin_196_contig106_3824_4081_+) or (bin_196_contig97_12206_12598_+) or (bin_196_contig51_7104_7259_-) or (bin_196_contig30_5324_5515_+) or (bin_196_contig48_8572_8805_+) or (bin_196_contig68_9817_10086_+) or (bin_196_contig43_8569_9618_+) or (bin_196_contig21_4540_4761_+) or (bin_196_contig16_901_1080_-) or (bin_196_contig107_688_1932_-) or (bin_196_contig24_3_185_-) or (bin_196_contig107_2032_2871_-) or (bin_196_contig3_8103_8432_-) or (bin_196_contig24_1080_1655_-) or (bin_196_contig3_7895_8221_-) or (bin_196_contig21_7459_8157_+) or (bin_196_contig133_39567_39869_-) or (bin_196_contig109_192_371_-) or (bin_196_contig20_8589_8798_-) or (bin_196_contig96_17975_19336_-) or (bin_196_contig36_6328_7092_-) or (bin_196_contig23_1730_1867_-) or (bin_196_contig116_10446_11150_+) or (bin_196_contig43_1380_1685_+) or (bin_196_contig20_10979_11353_-) or (bin_196_contig109_14253_14480_-) or (bin_196_contig93_12585_13025_+) or (bin_196_contig78_912_1310_-) or (bin_196_contig106_3565_3783_+) or (bin_196_contig120_2396_2746_-) or (bin_196_contig102_15847_16362_-) or (bin_196_contig94_23167_23694_-) or (bin_196_contig86_6121_7023_-) or (bin_196_contig133_38793_39035_-) or (bin_196_contig113_3982_4215_+) or (bin_196_contig3_133_267_+) or (bin_196_contig43_7393_8199_+) or (bin_196_contig109_23181_23684_+) or (bin_196_contig20_10605_10841_-) or (bin_196_contig113_17089_17973_+) or (bin_196_contig21_11026_11361_+) or (bin_196_contig102_11509_12408_+) or (bin_196_contig20_11394_11819_-) or (bin_196_contig21_7005_7355_+) or (bin_196_contig86_18797_19309_-) or (bin_196_contig94_15844_17421_-) or (bin_196_contig6_1255_1629_+) or (bin_196_contig109_21299_23251_+) or (bin_196_contig107_5538_5891_-) or (bin_196_contig120_953_1378_-) or (bin_196_contig94_25716_25871_-) or (bin_196_contig14_24135_24377_+) or (bin_196_contig106_11099_11260_-) or (bin_196_contig24_2003_2401_-) or (bin_196_contig17_7820_8317_+) or (bin_196_contig94_23621_24034_-) or (bin_196_contig17_57734_57925_-) or (bin_196_contig106_11389_11574_-) or (bin_196_contig30_5505_5825_+) or (bin_196_contig105_7776_7922_+) or (bin_196_contig105_5290_6468_+) or (bin_196_contig94_24740_25462_-) or (bin_196_contig103_2868_3710_+) or (bin_196_contig78_1787_2029_-) or (bin_196_contig21_5552_6337_+) or (bin_196_contig109_1213_1380_-) or (bin_196_contig82_25468_26802_+) or (bin_196_contig102_12314_12802_+) or (bin_196_contig82_21202_22470_+) or (bin_196_contig106_12838_13062_-) or (bin_196_contig7_1341_2309_+) or (bin_196_contig33_8011_9300_+) or (bin_196_contig17_10897_11895_-) or (bin_196_contig109_13997_14347_-) or (bin_196_contig113_2429_2749_+) or (bin_196_contig105_6555_7616_+) or (bin_196_contig102_14446_14640_-) or (bin_196_contig109_528_800_-) or (bin_196_contig97_11074_11241_+) or (bin_196_contig78_6540_7040_-) or (bin_196_contig133_46128_46316_-) or (bin_196_contig20_8824_9048_-) or (bin_196_contig110_17621_18397_+) or (bin_196_contig6_187_582_+) or (bin_196_contig14_16605_17189_-) or (bin_196_contig94_25477_25719_-) or (bin_196_contig30_7029_7778_-) or (bin_196_contig119_6022_6948_-) or (bin_196_contig107_4691_5419_-) or (bin_196_contig133_39120_39395_-) or (bin_196_contig113_4267_4833_+) or (bin_196_contig21_5222_5494_+) or (bin_196_contig7_2320_2541_+) or (bin_196_contig86_17145_17885_-) or (bin_196_contig23_1876_2283_-) or (bin_196_contig21_6346_6660_+) or (bin_196_contig24_1781_1915_-) or (bin_196_contig20_9609_9869_-) or (bin_196_contig109_13594_13884_-) or (bin_196_contig76_463_657_+) or (bin_196_contig94_24037_24825_-) or (bin_196_contig76_720_1427_+) or (bin_196_contig133_39379_39582_-) or (bin_196_contig5_3_251_-) or (bin_196_contig106_11788_12348_-) or (bin_196_contig120_1837_2424_-) or (bin_196_contig103_2338_2850_+) or (bin_196_contig3_8392_8625_-) or (bin_196_contig21_4024_4179_+) or (bin_196_contig6_2642_3055_+) or (bin_196_contig107_274_519_-) or (bin_196_contig113_19438_20196_-) or (bin_196_contig113_16656_17183_+) or (bin_196_contig97_11284_11856_+) or (bin_196_contig17_58145_58441_-) or (bin_196_contig51_6887_7087_-) or (bin_196_contig41_1879_2220_+) or (bin_196_contig134_1188_2279_-) or (bin_196_contig17_56167_56781_-) or (bin_196_contig86_7010_7945_-) or (bin_196_contig30_4984_5196_+) or (bin_196_contig113_2968_3189_+) or (bin_196_contig78_2509_2877_-) or (bin_196_contig109_13109_13381_-) or (bin_196_contig106_10890_11090_-) or (bin_196_contig51_6498_6869_-) or (bin_196_contig21_9534_9803_+) or (bin_196_contig94_17435_17722_-) or (bin_196_contig65_3891_4451_+) or (bin_196_contig110_18482_18934_+) or (bin_196_contig51_6337_6498_-) or (bin_196_contig20_9877_10416_-) or (bin_196_contig14_21229_21648_+) or (bin_196_contig106_4463_5122_+) or (bin_196_contig21_6729_6974_+) or (bin_196_contig30_5810_6067_+) or (bin_196_contig6_685_948_+) or (bin_196_contig17_58453_58731_-) or (bin_196_contig30_5527_5655_+) or (bin_196_contig110_17197_17607_+) or (bin_196_contig17_57475_57732_-) or (bin_196_contig113_4833_5078_+) or (bin_196_contig103_3745_3987_+) or (bin_196_contig16_540_821_-) or (bin_196_contig23_2398_3117_-) or (bin_196_contig14_21728_22045_+) or (bin_196_contig17_8182_8778_+) or (bin_196_contig21_4758_5222_+) or (bin_196_contig82_20552_21205_+) or (bin_196_contig119_6890_7315_-) or (bin_196_contig48_7156_8214_+) or (bin_196_contig21_8976_9296_+) or (bin_196_contig3_8673_8993_-) or (bin_196_contig108_3543_4043_+) or (bin_196_contig17_15697_16215_-) or (bin_196_contig86_17921_18751_-) or (bin_196_contig93_12084_12482_+) or (bin_196_contig113_16201_16659_+) or (bin_196_contig21_8457_8783_+) or (bin_196_contig113_20514_21176_-) or (bin_196_contig7_697_1263_+) or (bin_196_contig21_10317_11033_+) or (bin_196_contig108_3296_3532_+) or (bin_196_contig17_30068_31810_+) or (bin_196_contig68_10636_11709_+) or (bin_196_contig6_2_130_+) or (bin_196_contig78_2010_2255_-) or (bin_196_contig34_5150_5506_-) or (bin_196_contig93_31576_31785_-) or (bin_196_contig24_408_947_-) or (bin_196_contig116_11276_11506_+) or (bin_196_contig113_5332_6246_+) or (bin_196_contig48_10163_10393_-) or (bin_196_contig97_11913_12179_+) or (bin_196_contig113_2817_2945_+) or (bin_196_contig102_15578_15811_-) or (bin_196_contig48_8277_8609_+) or (bin_196_contig48_12003_12212_-) or (bin_196_contig78_150_302_-) or (bin_196_contig106_10359_10640_-) or (bin_196_contig120_1350_1889_-) or (bin_196_contig21_10247_10501_+) or (bin_196_contig133_46485_46820_-) or (bin_196_contig122_541_747_-) or (bin_196_contig41_1338_1808_+) or (bin_196_contig21_4166_4498_+) or (bin_196_contig106_10138_10341_-) or (bin_196_contig14_28948_29391_+) or (bin_196_contig133_46959_47219_-) or (bin_196_contig84_4537_5139_+) or (bin_196_contig102_14783_15097_-) or (bin_196_contig43_2358_2666_+).
- NAD+ + NADPH <-> NADH + NADP+ in the cytosol. NADPH:NAD+ oxidoreductase (B-specific), encoded by (bin_196_contig82_4247_4570_+) or (bin_196_contig82_3456_3662_+) or (bin_196_contig82_3776_4093_+).
- a CDP-diacylglycerol + H2O <-> a phosphatidate + CMP + 2 H+ in the cytosol. CDP diacylglycerol hydrolase, encoded by (bin_196_contig82_34227_34379_-) or (bin_196_contig82_34550_35017_-).
- S-adenosyl-L-methionine + a pseudouridine1915 in 23S rRNA -> S-adenosyl-L-homocysteine + an N3-methylpseudouridine1915 in 23S rRNA + H+ in the cytosol. 23S rRNA (pseudouridine1915-N3)-methyltransferase, encoded by bin_196_contig9_6805_7275_-.
- NADP+ [extracellular] + H+ [extracellular] + 2 e- [cytosol] -> NADPH [extracellular]. RXN-19772, no gene assigned.
- L-leucine <-> D-leucine in the cytosol. amino-acid racemase, encoded by (bin_196_contig86_21679_22503_-) or (bin_196_contig82_312_869_-) or (bin_196_contig82_59_421_-).
- D-glucono-1,5-lactone [extracellular] + 2 e- [cytosol] + 2 H+ [extracellular] -> D-glucopyranose [extracellular]. RXN0-6372, no gene assigned.
- UDP-N-acetyl-α-D-glucosamine + a lipid I -> a lipid II + UDP + H+ in the cytosol. UDP-N-acetyl-D-glucosamine:N-acetylmuramoyl-pentapeptide-diphosphoundecaprenol 4-beta-N-acetylglucosaminlytransferase, encoded by (bin_196_contig107_10611_10820_-) or (bin_196_contig107_10817_11005_-) or (bin_196_contig107_10073_10345_-).
- S-adenosyl-L-methionine + a guanine46 in tRNA -> an N7-methylguanine46 in tRNA + S-adenosyl-L-homocysteine in the cytosol. 7-methylguanine transfer ribonucleate methylase, encoded by bin_196_contig126_6675_7322_+.
- a dipeptide with a C-terminal L-proline + H2O -> a proteinogenic amino acid + L-proline in the cytosol. X-Pro dipeptidase, encoded by (bin_196_contig32_4175_4483_-) or (bin_196_contig32_3155_4108_-).
- a pimeloyl-[acp] methyl ester + H2O -> a pimeloyl-[acp] + methanol + H+ in the cytosol. BioH, encoded by bin_196_contig133_25534_26295_-.
- methanol + hydrogen peroxide -> formaldehyde + 2 H2O in the cytosol. Hydorogen-peroxide:hydrogen-peroxide oxidoreductase, encoded by (bin_196_contig89_4376_4819_+) or (bin_196_contig89_4762_5067_+).
- lipid A-core oligosaccharide (E. coli K-12 core type) + di-trans,octa-cis-undecaprenyl diphosphate -> lipid A-core 1-diphosphate + di-trans,octa-cis-undecaprenyl phosphate in the cytosol. RXN0-5383, encoded by bin_196_contig31_8204_8620_+.
- UDP-N-acetyl-α-D-glucosamine + di-trans,octa-cis-undecaprenyl phosphate -> α-D-GlcNAc-PP-Und + UMP in the cytosol. UDP-N-acetylglucosamine:undecaprenylphosphate N-acetylglucosamine -1-phosphate transferase, encoded by (bin_196_contig102_8476_8625_-) or (bin_196_contig102_8779_9135_-) or (bin_196_contig102_8130_8432_-).
- UDP-N-acetyl-α-D-glucosamine + trans,octacis-decaprenyl phosphate <-> N-acetyl-α-D-glucosaminyl-diphospho-trans,octacis-decaprenol + UMP in the cytosol. RXN-6380, encoded by (bin_196_contig102_8476_8625_-) or (bin_196_contig102_8779_9135_-) or (bin_196_contig102_8130_8432_-).
- UDP-N-acetyl-α-D-muramoyl-L-alanyl-γ-D-glutamyl-L-lysyl-D-alanine + di-trans,octa-cis-undecaprenyl phosphate <-> Und-PP-Mur2Ac-L-Ala-γ-D-Glu-L-Lys-D-Ala + UMP in the cytosol. phospho-N-acetylmuramoyl-pentapeptide-transferase, encoded by (bin_196_contig102_8476_8625_-) or (bin_196_contig102_8779_9135_-) or (bin_196_contig102_8130_8432_-).
- Und-PP-Mur2Ac-L-Ala-γ-D-Glu-L-Lys-D-Ala + UDP-N-acetyl-α-D-glucosamine <-> H+ + Und-PP-β-D-GlcNAc-(1→4)-Mur2Ac-L-Ala-γ-D-Glu-L-Lys-D-Ala + UDP in the cytosol. RXN-11346, encoded by (bin_196_contig107_10611_10820_-) or (bin_196_contig107_10817_11005_-) or (bin_196_contig107_10073_10345_-).
- UDP-N-acetyl-α-D-muramoyl-L-alanyl-γ-D-glutamyl-L-lysyl-D-alanyl-D-alanine + di-trans,octa-cis-undecaprenyl phosphate <-> Und-PP-Mur2Ac-L-Ala-γ-D-Glu-L-Lys-D-Ala-D-Ala + UMP in the cytosol. phospho-N-acetylmuramoyl-pentapeptide-transferase, encoded by (bin_196_contig102_8476_8625_-) or (bin_196_contig102_8779_9135_-) or (bin_196_contig102_8130_8432_-).
- Und-PP-Mur2Ac-L-Ala-γ-D-Glu-L-Lys-D-Ala-D-Ala + UDP-N-acetyl-α-D-glucosamine <-> H+ + Und-PP-β-D-GlcNAc-(1->4)-MurNAc-L-Ala-γ-D-Glu-L-Lys-D-Ala-D-Ala + UDP in the cytosol. MurG transferase, encoded by (bin_196_contig107_10611_10820_-) or (bin_196_contig107_10817_11005_-) or (bin_196_contig107_10073_10345_-).
- UDP-N-acetyl-α-D-muramoyl-L-alanyl-γ-D-glutamyl-meso-2,6-diaminopimeloyl-D-alanyl-D-lactate + di-trans,octa-cis-undecaprenyl phosphate -> Und-PP-Mur2Ac-L-Ala-γ-D-Glu-DAP-D-Ala-D-Lac + UMP in the cytosol. phospho-N-acetylmuramoyl-pentapeptide-transferase, encoded by (bin_196_contig102_8476_8625_-) or (bin_196_contig102_8779_9135_-) or (bin_196_contig102_8130_8432_-).
- Und-PP-Mur2Ac-L-Ala-γ-D-Glu-DAP-D-Ala-D-Lac + UDP-N-acetyl-α-D-glucosamine -> β-D-GlcNAc-(1→4)-Mur2Ac(oyl-L-Ala-γ-D-Glu-DAP-D-Ala-D-Lac)-PP-Und + UDP + H+ in the cytosol. RXN-22611, encoded by (bin_196_contig107_10611_10820_-) or (bin_196_contig107_10817_11005_-) or (bin_196_contig107_10073_10345_-).
- D-gluconate + NADP+ <-> 2-keto-D-gluconate + NADPH + H+ in the cytosol. D-gluconate:NADP+ oxidoreductase, encoded by (bin_196_contig109_30498_31013_-) or (bin_196_contig133_61424_61663_+) or (bin_196_contig109_31104_31337_-) or (bin_196_contig108_11783_12139_-) or (bin_196_contig133_60751_61452_+).
- D-gluconate + FAD + H+ <-> 2-keto-D-gluconate + FADH2 in the cytosol. D-Gluconate:(acceptor) 2-oxidoreductase, encoded by (bin_196_contig62_30557_31057_-) or (bin_196_contig62_28770_29147_-) or (bin_196_contig62_31054_31296_-) or (bin_196_contig62_29203_30492_-).
- α-D-Kdo-(2→4)-α-D-Kdo-(2→6)-lipid A (E. coli) + di-trans,octa-cis-undecaprenyl diphosphate -> α-D-Kdo-(2→4)-α-D-Kdo-(2→6)-lipid A 1-diphosphate + di-trans,octa-cis-undecaprenyl phosphate in the cytosol. RXN-16281, encoded by bin_196_contig31_8204_8620_+.
- CMP + H2O -> cytosine + D-ribofuranose 5-phosphate in the cytosol. Cytidine-5'-monophosphate phosphoribo(deoxyribo)hydrolase, encoded by (bin_196_contig125_5783_6115_-) or (bin_196_contig125_5067_5768_-).
- a pyrimidine ribonucleotide + H2O -> D-ribose 5-phosphate + a pyrimidine base in the cytosol. Pyr5N, encoded by (bin_196_contig125_5783_6115_-) or (bin_196_contig125_5067_5768_-).
- S-adenosyl-L-methionine + a uracil54 in tRNA -> a 5-methyluracil54 in tRNA + S-adenosyl-L-homocysteine + H+ in the cytosol. 5-methyluridine54 tRNA methyltransferase, encoded by bin_196_contig82_1077_2123_+.
- ATP + UTP + ammonia -> ADP + phosphate + CTP + H+ in the cytosol. UTP:ammonia ligase(ADP-forming), no gene assigned.
- (R)-4'-phosphopantothenate + CTP + H+ -> (R)-4'-phosphopantothenoyl-cytidylate + diphosphate in the cytosol. RXN-22914, no gene assigned.
- (R)-4'-phosphopantothenoyl-cytidylate + L-cysteine -> (R)-4'-phosphopantothenoyl-L-cysteine + CMP + 2 H+ in the cytosol. RXN-22915, no gene assigned.
- CTP + 2 hydroxyl radical -> 5-hydroxy-CTP + H2O in the cytosol. RXN0-7080, no gene assigned.
- a tRNA precursor + 2 CTP + ATP -> a tRNA containing a 3' CCA end + 3 diphosphate in the cytosol. -C-C-A pyrophosphorylase, encoded by (bin_196_contig49_6390_6998_+) or (bin_196_contig49_5817_6233_+) or (bin_196_contig49_6240_6386_+).
- CTP + a 1-acyl-2-arachidonoyl-sn-glycerol 3-phosphate + H+ -> a CDP-1-acyl-2-arachidonoyl-glycerol + diphosphate in the cytosol. RXN-20524, encoded by (bin_196_contig92_9200_9397_-) or (bin_196_contig92_9354_10064_-).
- CTP + a 2,3,4-saturated 1,2-diacyl-sn-glycerol 3-phosphate + H+ -> diphosphate + a CDP-2,3,4-saturated-diacylglycerol in the cytosol. phosphatidate cytidylyltransferase, encoded by (bin_196_contig92_9200_9397_-) or (bin_196_contig92_9354_10064_-).
- N-acetyl-β-neuraminate + CTP <-> CMP-N-acetyl-β-neuraminate + diphosphate in the cytosol. N-acylneuraminate cytidylyltransferase, encoded by bin_196_contig14_18472_18993_-.
- 6-O-cis-keto-mycolyl-trehalose 6-phosphate + H2O -> trehalose-cis-keto-mono-mycolate + phosphate in the cytosol. 6-O-cis-keto-mycolyl-trehalose-6-phosphatase, encoded by (bin_196_contig73_2307_2621_+) or (bin_196_contig73_2673_2912_+).
- dioxygen + 4 H+ + 4 e- -> 2 H2O in the cytosol. RXN0-5265, no gene assigned.
- H+ [cytosol] -> H+ [extracellular]. proton transport via diffusion (extracellular to periplasm), no gene assigned.
- 6-O-trans-methoxy-mycolyl-trehalose 6-phosphate + H2O -> trehalose-trans-methoxy-mono-mycolate + phosphate in the cytosol. 6-O-trans-methoxy-mycolyl-trehalose-6-phosphatase, encoded by (bin_196_contig73_2307_2621_+) or (bin_196_contig73_2673_2912_+).
- UDP-2-acetamido-2,3-dideoxy-3-{[(3R)-3-hydroxyhexadecanoyl]amino}-α-D-glucopyranose + H2O -> UDP-3-N-[(3R)-3-hydroxyhexanoyl]-α-3-amino-3-deoxy-D-glucosamine + acetate in the cytosol. RXN2B4Q-49, encoded by (bin_196_contig107_4175_4339_-) or (bin_196_contig107_3708_4088_-) or (bin_196_contig107_4345_4629_-).
- a (3R)-3-hydroxydodecanoyl-[acp] + UDP-3-N-[(3R)-3-hydroxyhexanoyl]-α-3-amino-3-deoxy-D-glucosamine -> UDP-2-N-[(3R)-3-hydroxydodecanoyl]-3-N-[(3R)-3-hydroxyhexanoyl]-α-3-amino-3-deoxy-D-glucosamine + a soluble [acyl-carrier protein] + H+ in the cytosol. RXN2B4Q-50, encoded by (bin_196_contig92_3687_4376_-) or (bin_196_contig92_4369_4668_-).
- UDP-2-N-[(3R)-3-hydroxydodecanoyl]-3-N-[(3R)-3-hydroxyhexanoyl]-α-3-amino-3-deoxy-D-glucosamine + H2O -> lipid X (Brucella) + UMP + 2 H+ in the cytosol. RXN2B4Q-51, encoded by (bin_196_contig106_17373_17675_-) or (bin_196_contig106_17719_17949_-).
- lipid X (Brucella) + UDP-2-N-[(3R)-3-hydroxydodecanoyl]-3-N-[(3R)-3-hydroxyhexanoyl]-α-3-amino-3-deoxy-D-glucosamine -> dephospho-lipid IVA (Brucella) + UDP + H+ in the cytosol. RXN2B4Q-52, encoded by (bin_196_contig76_15299_15811_-) or (bin_196_contig92_1007_1516_-) or (bin_196_contig92_1957_2262_-) or (bin_196_contig92_1535_1906_-).
- 6-O-cis-methoxy-mycolyl-trehalose 6-phosphate + H2O -> trehalose-cis-methoxy-mono-mycolate + phosphate in the cytosol. 6-O-cis-methoxy-mycolyl-trehalose-6-phosphatase, encoded by (bin_196_contig73_2307_2621_+) or (bin_196_contig73_2673_2912_+).
- 6-O-trans-keto-mycolyl-trehalose 6-phosphate + H2O -> trehalose-trans-keto-mono-mycolate + phosphate in the cytosol. 6-O-trans-keto-mycolyl-trehalose-6-phosphatase, encoded by (bin_196_contig73_2307_2621_+) or (bin_196_contig73_2673_2912_+).
- 2 S-adenosyl-L-methionine + adenine2503 in 23S rRNA + 2 a reduced [2Fe-2S] ferredoxin -> S-adenosyl-L-homocysteine + L-methionine + 5'-deoxyadenosine + a 2-methyladenine2503 in 23S rRNA + 2 an oxidized [2Fe-2S] ferredoxin in the cytosol. 23S rRNA (adenine2503-C2)-methyltransferase, encoded by (bin_196_contig97_4077_4658_+) or (bin_196_contig97_3488_4042_+).
- 6-O-α-mycolyl-trehalose 6-phosphate + H2O -> α, α'-trehalose 6-α-mycolate + phosphate in the cytosol. 6-O-mycolyl-trehalose-6-phosphatase, encoded by (bin_196_contig73_2307_2621_+) or (bin_196_contig73_2673_2912_+).
- O-acetyl-L-serine + hydrogen selenide -> L-selenocysteine + acetate + H+ in the cytosol. O3-Acetyl-L-serine acetate-lyase (adding hydrogen sulfide), encoded by bin_196_contig59_11398_11970_-.
- a protein [cytosol] + H2O [cytosol] + ATP [cytosol] -> a protein [extracellular] + phosphate [cytosol] + ADP [cytosol] + H+ [cytosol]. ABC-type peptide transporter, encoded by (bin_196_contig107_688_1932_-) or (bin_196_contig107_274_519_-) or (bin_196_contig107_2032_2871_-).
- H2O + D-mannitol 1-phosphate -> phosphate + D-mannitol in the cytosol. D-Mannitol-1-phosphate phosphohydrolase, no gene assigned.
- a double stranded DNA + H2O -> a 5'-phosphooligonucleotide in the cytosol. E. coli exonuclease V, encoded by (bin_196_contig21_7459_8157_+) or (bin_196_contig21_8976_9296_+) or (bin_196_contig21_10247_10501_+) or (bin_196_contig21_9534_9803_+) or (bin_196_contig21_5552_6337_+) or (bin_196_contig21_6729_6974_+) or (bin_196_contig21_4540_4761_+) or (bin_196_contig21_4166_4498_+) or (bin_196_contig21_8457_8783_+) or (bin_196_contig21_7005_7355_+) or (bin_196_contig21_11026_11361_+) or (bin_196_contig21_5222_5494_+) or (bin_196_contig21_10317_11033_+) or (bin_196_contig21_4024_4179_+) or (bin_196_contig21_6346_6660_+) or (bin_196_contig21_4758_5222_+).
- N-acetyl-β-D-glucosamine-1,6-anhydro-N-acetyl-β-D-muramate + H2O -> N-acetyl-β-D-glucosamine + 1,6-anhydro-N-acetyl-β-muramate in the cytosol. RXN0-5226, encoded by (bin_196_contig20_5445_5789_+) or (bin_196_contig20_4920_5276_+).
- 1,6-anhydro-N-acetyl-β-muramate + ATP + H2O <-> H+ + N-acetyl-D-muramate 6-phosphate + ADP in the cytosol. ATP:1,6-anhydro-N-acetyl-beta-muramate 6-phosphotransferase, encoded by (bin_196_contig114_2056_2349_-) or (bin_196_contig114_1035_1238_-) or (bin_196_contig114_1644_1814_-) or (bin_196_contig114_1331_1636_-).
- an N-acetyl-β-D-hexosaminide + H2O -> an N-acetyl-β-D-hexosamine + an alcohol in the cytosol. 3.2.1.52-RXN, encoded by (bin_196_contig20_5445_5789_+) or (bin_196_contig20_4920_5276_+).
- N-acetyl-β-D-glucosaminyl-(1 → 4)-N-acetyl-β-D-muramate + H2O -> N-acetyl-β-D-glucosamine + N-acetyl-D-muramate in the cytosol. RXN-21432, encoded by (bin_196_contig20_5445_5789_+) or (bin_196_contig20_4920_5276_+).
- a peptidoglycan (L. plantarum) + H2O -> a peptidoglycan with N-acetyl-β-D-glucosamine at the reducing end (L. plantarum) + a peptidoglycan with N-acetylmuramoyl-pentadepsipeptide at the non-reducing end (L. plantarum) in the cytosol. RXN-22612, encoded by (bin_196_contig20_5445_5789_+) or (bin_196_contig20_4920_5276_+).
- a peptidoglycan + H2O -> a peptidoglycan with N-acetyl-β-D-glucosamine at the reducing end + a peptidoglycan with N-acetylmuramoyl-pentapeptide at the non-reducing end in the cytosol. RXN-22591, encoded by (bin_196_contig20_5445_5789_+) or (bin_196_contig20_4920_5276_+).
- L-idonate + NADP+ -> 5-dehydro-D-gluconate + NADPH + H+ in the cytosol. L-idonate 2-dehydrogenase, encoded by bin_196_contig58_2325_2909_-.
- DNA combined with exogenous DNA to form a recombinational junction + H2O -> resolution of recombinational junction formation of two intact strands in the cytosol. Hje endonuclease, encoded by (bin_196_contig30_4383_4535_+) or (bin_196_contig30_3953_4273_+).
- H+ + 5-guanidino-2-oxopentanoate <-> CO2 + 4-guanidinobutyraldehyde in the cytosol. 2-oxo-5-Guanidinopentanoate carboxy-lyase, encoded by bin_196_contig97_23918_24169_-.
- 2-dehydropantoate + NADH + H+ -> (S)-pantoate + NAD+ in the cytosol. RXN-22913, encoded by bin_196_contig57_7995_8486_-.
- 4 H+ [extracellular] -> 4 H+ [cytosol]. RXN0-5267.cp, no gene assigned.
- dioxygen [extracellular] + 4 H+ [extracellular] + 4 e- [cytosol] -> 2 H2O [extracellular]. RXN1YI0-21, no gene assigned.
- a PepB aminopeptidase substrate + H2O -> a proteinogenic amino acid + a peptide in the cytosol. RXN0-5051, encoded by (bin_196_contig97_416_607_+) or (bin_196_contig97_620_781_+) or (bin_196_contig97_172_321_+).
- L-threonine -> 2-oxobutanoate + ammonium in the cytosol. L-threonine ammonia-lyase, encoded by (bin_196_contig28_524_1426_-) or (bin_196_contig122_6813_7667_+) or (bin_196_contig122_6119_6607_+) or (bin_196_contig122_6604_6780_+).
- dTDP-4-acetamido-α-D-fucose + β-D-ManNAcA-(1→4)-α-D-GlcNAc-PP-Und <-> H+ + α-D-Fuc4NAc-(1→4)-β-D-ManNAcA-(1→4)-GlcNAc-PP-Und + dTDP in the cytosol. dTDP-N-4-acetamido-4,6-dideoxy-D-galactose transferase, encoded by bin_196_contig102_483_824_-.
- an antigen peptide [cytosol] + H2O [cytosol] + ATP [cytosol] -> an antigen peptide [extracellular] + phosphate [cytosol] + ADP [cytosol] + H+ [cytosol]. ABC-type peptide transporter, encoded by (bin_196_contig107_688_1932_-) or (bin_196_contig107_274_519_-) or (bin_196_contig107_2032_2871_-).
- cytidine + GTP -> H+ + CMP + GDP in the cytosol. uridine kinase, encoded by bin_196_contig80_2_541_-.
- uridine + GTP -> H+ + UMP + GDP in the cytosol. GTP:uridine 5'-phosphotransferase, encoded by bin_196_contig80_2_541_-.
- ATP + H2O + a supercoiled duplex DNA -> ADP + phosphate + 2 a single stranded DNA in the cytosol. RXN0-4261, encoded by (bin_196_contig102_14446_14640_-) or (bin_196_contig109_528_800_-) or (bin_196_contig102_15847_16362_-) or (bin_196_contig30_5810_6067_+) or (bin_196_contig86_6121_7023_-) or (bin_196_contig30_5527_5655_+) or (bin_196_contig7_461_679_+) or (bin_196_contig119_6890_7315_-) or (bin_196_contig119_6022_6948_-) or (bin_196_contig86_17921_18751_-) or (bin_196_contig7_697_1263_+) or (bin_196_contig7_2320_2541_+) or (bin_196_contig86_17145_17885_-) or (bin_196_contig86_18797_19309_-) or (bin_196_contig30_4677_4880_+) or (bin_196_contig30_5324_5515_+) or (bin_196_contig102_15578_15811_-) or (bin_196_contig30_5505_5825_+) or (bin_196_contig109_192_371_-) or (bin_196_contig109_1213_1380_-) or (bin_196_contig86_7010_7945_-) or (bin_196_contig30_4984_5196_+) or (bin_196_contig7_1341_2309_+) or (bin_196_contig102_14783_15097_-).
- a single stranded DNA + H2O -> a ribonucleoside 5'-monophosphate + a single-stranded oligodeoxyribonucleotide in the cytosol. E. coli exonuclease VII, encoded by (bin_196_contig57_5317_5559_-) or (bin_196_contig97_13899_14261_-) or (bin_196_contig51_4050_4244_+) or (bin_196_contig97_13657_13785_-) or (bin_196_contig51_4228_5064_+) or (bin_196_contig97_14709_14999_-).
- a single stranded DNA + a ribonucleoside triphosphate -> ssDNA/pppN(pN)n-1 hybrid + diphosphate in the cytosol. DNA primase, encoded by (bin_196_contig49_11285_12010_+) or (bin_196_contig49_11949_12443_+) or (bin_196_contig49_11053_11292_+) or (bin_196_contig49_10830_11036_+).
- ATP + H2O + a supercoiled duplex DNA -> ADP + phosphate + H+ + 2 a single stranded DNA in the cytosol. ATP phosphohydrolase (protein-secreting), encoded by (bin_196_contig102_14446_14640_-) or (bin_196_contig109_528_800_-) or (bin_196_contig102_15847_16362_-) or (bin_196_contig30_5810_6067_+) or (bin_196_contig86_6121_7023_-) or (bin_196_contig30_5527_5655_+) or (bin_196_contig7_461_679_+) or (bin_196_contig119_6890_7315_-) or (bin_196_contig119_6022_6948_-) or (bin_196_contig86_17921_18751_-) or (bin_196_contig7_697_1263_+) or (bin_196_contig7_2320_2541_+) or (bin_196_contig86_17145_17885_-) or (bin_196_contig86_18797_19309_-) or (bin_196_contig30_4677_4880_+) or (bin_196_contig30_5324_5515_+) or (bin_196_contig102_15578_15811_-) or (bin_196_contig30_5505_5825_+) or (bin_196_contig109_192_371_-) or (bin_196_contig109_1213_1380_-) or (bin_196_contig86_7010_7945_-) or (bin_196_contig30_4984_5196_+) or (bin_196_contig7_1341_2309_+) or (bin_196_contig102_14783_15097_-).
- wound RNA + ATP + H2O -> an unwound RNA + ADP + phosphate + H+ in the cytosol. ATP phosphohydrolase (protein-secreting), encoded by (bin_196_contig116_11276_11506_+) or (bin_196_contig94_17435_17722_-) or (bin_196_contig102_12314_12802_+) or (bin_196_contig102_11509_12408_+) or (bin_196_contig116_10446_11150_+) or (bin_196_contig33_327_644_+) or (bin_196_contig33_3_296_+) or (bin_196_contig94_15844_17421_-) or (bin_196_contig116_10128_10394_+).
- GTP + H2O -> H+ + GDP + phosphate in the cytosol. GTP phosphohydrolase (vesicle-releasing), encoded by bin_196_contig96_17975_19336_-.
- 6-sulfo-D-quinovose <-> 6-deoxy-6-sulfo-D-fructose in the cytosol. RXN-15296, encoded by bin_196_contig69_13730_14983_-.
- 2 GTP -> cyclic di-3',5'-guanylate + 2 diphosphate in the cytosol. rxn07846, encoded by (bin_196_contig68_25843_26043_+) or (bin_196_contig68_26464_27192_+) or (bin_196_contig68_27354_27668_+) or (bin_196_contig68_26057_26464_+) or (bin_196_contig68_25544_25786_+) or (bin_196_contig68_27215_27367_+).
- cyclic di-3',5'-guanylate + H2O -> H+ + 5'-phosphoguanylyl(3'→5')guanosine in the cytosol. cyclic bis(3->5')diguanylate 3-guanylylhydrolase, encoded by (bin_196_contig115_5610_5867_+) or (bin_196_contig115_6107_6490_+) or (bin_196_contig115_6510_6653_+) or (bin_196_contig115_5896_6060_+) or (bin_196_contig115_5401_5547_+) or (bin_196_contig115_5083_5322_+).
- S-adenosyl-L-methionine + a [formate C acetyltransferase]-glycine + a reduced flavodoxin -> a [formate C acetyltransferase]-glycin -2-yl radical + 5'-deoxyadenosine + L-methionine + a flavodoxin semiquinone + H+ in the cytosol. PFL activase, encoded by (bin_196_contig120_16770_17588_+) or (bin_196_contig94_9892_10227_+).
- a PII protein + UTP -> a uridylylated PII protein + diphosphate in the cytosol. PII uridylyl-transferase, encoded by (bin_196_contig18_1383_2348_+) or (bin_196_contig18_730_1224_+) or (bin_196_contig18_2433_3272_+).
- GTP + AMP <-> GDP + ADP in the cytosol. nucleoside monophosphate kinase, encoded by (bin_196_contig92_13034_13780_-) or (bin_196_contig20_374_607_+) or (bin_196_contig130_430_615_-) or (bin_196_contig130_618_785_-) or (bin_196_contig109_4832_5017_-) or (bin_196_contig128_487_633_+) or (bin_196_contig106_5554_5979_+) or (bin_196_contig106_5954_6313_+) or (bin_196_contig120_7858_8493_-) or (bin_196_contig109_4596_4814_-) or (bin_196_contig128_1_276_+).
- S-(6-hydroxy-4-methylhexan-4-yl)-L-cysteine + H2O -> 3-methyl-3-sulfanylhexan-1-ol + pyruvate + ammonium in the cytosol. RXN-19544, encoded by bin_196_contig68_21024_22145_-.
- S-(6-hydroxy-4-methylhexan-4-yl)-L-cysteine -> 2-aminoprop-2-enoate + 3-methyl-3-sulfanylhexan-1-ol in the cytosol. RXN-19545, no gene assigned.
- 2-aminoprop-2-enoate + H2O -> pyruvate + ammonium in the cytosol. 2-Aminoacrylate aminohydrolase, no gene assigned.
- an L-cysteine-S-conjugate <-> a thiol + 2-aminoprop-2-enoate in the cytosol. RXN-15582, no gene assigned.
- felinine + H2O -> 3-methyl-3-sulfanylbutan-1-ol + pyruvate + ammonium in the cytosol. RXN-19547, encoded by bin_196_contig68_21024_22145_-.
- felinine -> 3-methyl-3-sulfanylbutan-1-ol + 2-aminoprop-2-enoate in the cytosol. RXN-19546, no gene assigned.
- ATP [cytosol] + a xenobiotic [cytosol] + H2O [cytosol] -> ADP [cytosol] + phosphate [cytosol] + a xenobiotic [extracellular]. ABC-type xenobiotic transporter, encoded by (bin_196_contig120_953_1378_-) or (bin_196_contig120_1350_1889_-) or (bin_196_contig120_1837_2424_-) or (bin_196_contig120_2396_2746_-).
- S-fenclorimyl-L-cysteine + H2O -> 6-chloro-2-phenyl-4-sulfanylpyrimidine + pyruvate + ammonium in the cytosol. RXN-19583, encoded by bin_196_contig68_21024_22145_-.
- ATP [cytosol] + a penicillin [cytosol] + H2O [cytosol] <-> ADP [cytosol] + a penicillin [extracellular] + phosphate [cytosol] + H+ [cytosol]. ABC-type xenobiotic transporter, encoded by (bin_196_contig120_953_1378_-) or (bin_196_contig120_1350_1889_-) or (bin_196_contig120_1837_2424_-) or (bin_196_contig120_2396_2746_-).
- ATP [cytosol] + a macrolide antibiotic [cytosol] + H2O [cytosol] <-> ADP [cytosol] + a macrolide antibiotic [extracellular] + phosphate [cytosol] + H+ [cytosol]. ABC-type xenobiotic transporter, encoded by (bin_196_contig120_953_1378_-) or (bin_196_contig120_1350_1889_-) or (bin_196_contig120_1837_2424_-) or (bin_196_contig120_2396_2746_-).
- S-fenclorimyl-L-cysteine -> 2-aminoprop-2-enoate + 6-chloro-2-phenyl-4-sulfanylpyrimidine in the cytosol. RXN-19584, no gene assigned.
- ATP [cytosol] + an oligomycin [cytosol] + H2O [cytosol] -> ADP [cytosol] + phosphate [cytosol] + an oligomycin [extracellular]. ABC-type xenobiotic transporter, encoded by (bin_196_contig120_953_1378_-) or (bin_196_contig120_1350_1889_-) or (bin_196_contig120_1837_2424_-) or (bin_196_contig120_2396_2746_-).
- ATP [cytosol] + cefoperazone [cytosol] + H2O [cytosol] -> ADP [cytosol] + cefoperazone [extracellular] + phosphate [cytosol] + H+ [cytosol]. ABC-type xenobiotic transporter, encoded by (bin_196_contig120_953_1378_-) or (bin_196_contig120_1350_1889_-) or (bin_196_contig120_1837_2424_-) or (bin_196_contig120_2396_2746_-).
- S-(5-hydroxypentan-3-yl)-L-cysteine + H2O -> 3-sulfanylpentan-1-ol + pyruvate + ammonium in the cytosol. RXN-19554, encoded by bin_196_contig68_21024_22145_-.
- a uridine55 in tRNA -> a pseudouridine55 in tRNA in the cytosol. Pus10, encoded by (bin_196_contig94_21970_22335_-) or (bin_196_contig94_21749_21970_-).
- S-(5-hydroxypentan-3-yl)-L-cysteine -> 2-aminoprop-2-enoate + 3-sulfanylpentan-1-ol in the cytosol. RXN-19553, no gene assigned.
- S-adenosyl-L-methionine + a guanine37 in tRNA -> an N1-methylguanine37 in tRNA + S-adenosyl-L-homocysteine + H+ in the cytosol. MJ0883 (gene name), encoded by bin_196_contig96_16218_16790_-.
- S-adenosyl-L-methionine + guanine37 in tRNAPhe -> an N1-methylguanine37 in tRNAPhe + S-adenosyl-L-homocysteine + H+ in the cytosol. RXN-14517, encoded by bin_196_contig96_16218_16790_-.
- an S-alkyl-L-cysteine + H2O -> an alkyl-thiol + pyruvate + ammonium in the cytosol. S-alkyl-L-cysteinase, encoded by bin_196_contig68_21024_22145_-.
- an S-alkyl-L-cysteine -> an alkyl-thiol + 2-aminoprop-2-enoate in the cytosol. RXN-15577, no gene assigned.
- H2O + P1,P4-bis(5'-adenosyl) tetraphosphate <-> 2 H+ + 2 ADP in the cytosol. P1,P4-Bis(5'-nucleosyl)-tetraphosphate nucleotidebisphosphohydrolase, encoded by bin_196_contig17_47830_48102_-.
- S-benzyl-L-cysteine + H2O -> benzyl thiol + pyruvate + ammonium in the cytosol. RXN-19560, encoded by bin_196_contig68_21024_22145_-.
- S-benzyl-L-cysteine -> 2-aminoprop-2-enoate + benzyl thiol in the cytosol. RXN-19559, no gene assigned.
- S-(1-hydroxyhexan-3-yl)-L-cysteine + H2O -> 3-sulfanylhexan-1-ol + pyruvate + ammonium in the cytosol. RXN-19550, encoded by bin_196_contig68_21024_22145_-.
- S-(1-hydroxyhexan-3-yl)-L-cysteine -> 2-aminoprop-2-enoate + 3-sulfanylhexan-1-ol in the cytosol. RXN-19548, no gene assigned.
- folate + NADPH + H+ -> 7,8-dihydrofolate monoglutamate + NADP+ in the cytosol. Dihydrofolate:NADP+ oxidoreductase, encoded by (bin_196_contig17_47375_47509_+) or (bin_196_contig17_47029_47232_+).
- 7,8-dihydrofolate monoglutamate + NADPH + H+ -> 5,6,7,8-tetrahydrofolate + NADP+ in the cytosol. 5,6,7,8-Tetrahydrofolate:NADP+ oxidoreductase, encoded by (bin_196_contig17_47375_47509_+) or (bin_196_contig17_47029_47232_+).
- S-(4-hydroxy-2-methylpentan-2-yl)-L-cysteine + H2O -> 4-methyl-4-sulfanylpentan-2-ol + pyruvate + ammonium in the cytosol. RXN-19556, encoded by bin_196_contig68_21024_22145_-.
- S-(4-hydroxy-2-methylpentan-2-yl)-L-cysteine -> 2-aminoprop-2-enoate + 4-methyl-4-sulfanylpentan-2-ol in the cytosol. RXN-19555, no gene assigned.
- a folate + NADPH + H+ -> a 7,8-dihydrofolate + NADP+ in the cytosol. RXN-18357, encoded by (bin_196_contig17_47375_47509_+) or (bin_196_contig17_47029_47232_+).
- 5-amino-4-imidazolecarboxyamide + 5-phospho-α-D-ribose 1-diphosphate -> 5-amino-1-(5-phospho-D-ribosyl)imidazole-4-carboxamide + diphosphate in the cytosol. 5-amino-4-imidazolecarboxamide phosphoribosyltransferase, encoded by (bin_196_contig106_1_312_+) or (bin_196_contig35_9_359_-).
- XMP + ammonia + ATP <-> GMP + AMP + diphosphate + H+ in the cytosol. Xanthosine-5'-phosphate:ammonia ligase (AMP-forming), no gene assigned.
- RNase E degradation substrate mRNA + H2O -> an mRNA fragment in the cytosol. RNase E, encoded by (bin_196_contig130_13119_13463_+) or (bin_196_contig130_14279_14560_+) or (bin_196_contig130_11579_13207_+) or (bin_196_contig130_14609_14929_+).